Peptide metabolism in Klebsiella pneumoniae ATCC BAA 1705
Subsystem of AGORA2 Klebsiella pneumoniae ATCC BAA 1705, a genome-scale metabolic model of Klebsiella pneumoniae ATCC BAA 1705, version 2.01. It holds 18 reactions and 9 genes.
Reactions are grouped by the subsystem they have in other AGORA2 strains.

reaction | equation | compartment | EC | gene rule | PMID
ALAASP1c: Hydrolysis of L-alanyl-L-aspartate | L-alanyl-L-aspartate + H2O <-> L-alanine + L-aspartate | cytoplasm | 3.4.11.23 | KPBAA1705_RS09820 or WP_002904806.1 or KPBAA1705_RS05285 or KPBAA1705_RS10140 or KPBAA1705_RS19045 or KPBAA1705_RS13395 or KPBAA1705_RS07510 or KPBAA1705_RS26380 or WP_002913953.1 or KPBAA1705_RS07510 | -
ALAGLN1c: Hydrolysis of L-alanyl-L-glutamine | L-alanyl-L-glutamine + H2O <-> L-alanine + L-glutamine | cytoplasm | 3.4.11.23 | WP_002904806.1 or KPBAA1705_RS09820 or KPBAA1705_RS05285 or KPBAA1705_RS10140 or KPBAA1705_RS19045 or KPBAA1705_RS13395 or KPBAA1705_RS07510 or WP_002913953.1 or KPBAA1705_RS26380 or KPBAA1705_RS07510 | -
ALAGLU1c: Hydrolysis of L-alanyl-L-glutamate | L-alanyl-L-glutamate + H2O <-> L-alanine + L-glutamate | cytoplasm | 3.4.11.23 | WP_002904806.1 or KPBAA1705_RS05285 or KPBAA1705_RS09820 or KPBAA1705_RS10140 or KPBAA1705_RS19045 or KPBAA1705_RS13395 or KPBAA1705_RS07510 or WP_002913953.1 or KPBAA1705_RS26380 or KPBAA1705_RS07510 | -
ALAGLY1c: Hydrolysis of L-alanylglycine | L-alanylglycine + H2O <-> L-alanine + Glycine | cytoplasm | 3.4.11.23 | WP_002904806.1 or KPBAA1705_RS09820 or KPBAA1705_RS05285 or KPBAA1705_RS10140 or KPBAA1705_RS19045 or KPBAA1705_RS13395 or KPBAA1705_RS07510 or WP_002913953.1 or KPBAA1705_RS26380 or KPBAA1705_RS07510 | -
ALAHIS1c: Hydrolysis of L-alanyl-L-histidine | L-alanyl-L-histidine + H2O <-> L-alanine + L-histidine | cytoplasm | 3.4.11.23 | WP_002904806.1 or KPBAA1705_RS05285 or KPBAA1705_RS09820 or KPBAA1705_RS10140 or KPBAA1705_RS19045 or KPBAA1705_RS13395 or KPBAA1705_RS07510 or KPBAA1705_RS26380 or WP_002913953.1 or KPBAA1705_RS07510 | -
ALALEU1c: Hydrolysis of L-alanyl-L-leucine | L-alanyl-L-leucine + H2O <-> L-alanine + L-leucine | cytoplasm | 3.4.11.23 | WP_002904806.1 or KPBAA1705_RS09820 or KPBAA1705_RS05285 or KPBAA1705_RS10140 or KPBAA1705_RS19045 or KPBAA1705_RS13395 or KPBAA1705_RS07510 or KPBAA1705_RS26380 or WP_002913953.1 or KPBAA1705_RS07510 | -
ALATHR1c: Hydrolysis of L-alanyl-L-threonine | L-alanyl-L-threonine + H2O <-> L-alanine + L-threonine | cytoplasm | 3.4.11.23 | KPBAA1705_RS09820 or WP_002904806.1 or KPBAA1705_RS05285 or KPBAA1705_RS10140 or KPBAA1705_RS19045 or KPBAA1705_RS13395 or KPBAA1705_RS07510 or KPBAA1705_RS26380 or WP_002913953.1 or KPBAA1705_RS07510 | -
METALA1c: Hydrolysis of L-methionyl-L-alanine | H2O + L-methionyl-L-alanine <-> L-alanine + L-methionine | cytoplasm | 3.4.11.23 | WP_002904806.1 or KPBAA1705_RS05285 or KPBAA1705_RS09820 or KPBAA1705_RS10140 or KPBAA1705_RS19045 or KPBAA1705_RS13395 or KPBAA1705_RS07510 or KPBAA1705_RS26380 or WP_002913953.1 or KPBAA1705_RS07510 | -
GLYMET1c: Hydrolysis of Glycyl-L-methionine | Glycyl-L-methionine + H2O <-> Glycine + L-methionine | cytoplasm | 3.4.11.23 | WP_002904806.1 or KPBAA1705_RS09820 or KPBAA1705_RS05285 or KPBAA1705_RS10140 or KPBAA1705_RS19045 or KPBAA1705_RS13395 or KPBAA1705_RS07510 or WP_002913953.1 or KPBAA1705_RS26380 or KPBAA1705_RS07510 | -
GLYASN1c: Hydrolysis of Glycyl-L-asparagine | Glycyl-L-asparagine + H2O <-> L-asparagine + Glycine | cytoplasm | 3.4.11.23 | WP_002904806.1 or KPBAA1705_RS05285 or KPBAA1705_RS09820 or KPBAA1705_RS10140 or KPBAA1705_RS19045 or KPBAA1705_RS13395 or KPBAA1705_RS07510 or WP_002913953.1 or KPBAA1705_RS26380 or KPBAA1705_RS07510 | -
GLYASP1c: Hydrolysis of Glycyl-L-aspartate | Glycyl-L-aspartate + H2O <-> L-aspartate + Glycine | cytoplasm | 3.4.11.23 | KPBAA1705_RS09820 or WP_002904806.1 or KPBAA1705_RS05285 or KPBAA1705_RS10140 or KPBAA1705_RS19045 or KPBAA1705_RS13395 or KPBAA1705_RS07510 or KPBAA1705_RS26380 or WP_002913953.1 or KPBAA1705_RS07510 | -
GLYGLN1c: Hydrolysis of Glycyl-L-glutamine | Glycyl-L-glutamine + H2O <-> L-glutamine + Glycine | cytoplasm | 3.4.11.23 | WP_002904806.1 or KPBAA1705_RS09820 or KPBAA1705_RS05285 or KPBAA1705_RS10140 or KPBAA1705_RS19045 or KPBAA1705_RS13395 or KPBAA1705_RS07510 or WP_002913953.1 or KPBAA1705_RS26380 or KPBAA1705_RS07510 | -
GLYGLU1c: Hydrolysis of Glycyl-L-glutamate | Glycyl-L-glutamate + H2O <-> L-glutamate + Glycine | cytoplasm | 3.4.11.23 | WP_002904806.1 or KPBAA1705_RS05285 or KPBAA1705_RS09820 or KPBAA1705_RS10140 or KPBAA1705_RS19045 or KPBAA1705_RS13395 or KPBAA1705_RS07510 or WP_002913953.1 or KPBAA1705_RS26380 or KPBAA1705_RS07510 | -
GLYLEUHYDROc: Hydrolysis of Glycylleucine | Glycylleucine + H2O <-> Glycine + L-leucine | cytoplasm | 3.4.11.2 | KPBAA1705_RS09820 or WP_002904806.1 or KPBAA1705_RS05285 or KPBAA1705_RS10140 or KPBAA1705_RS19045 or KPBAA1705_RS13395 or KPBAA1705_RS07510 or KPBAA1705_RS26380 or WP_002913953.1 or KPBAA1705_RS07510 | -
GLYPHEHYc: Hydrolysis of Glycylphenylalanine | Glycylphenylalanine + H2O <-> Glycine + L-phenylalanine | cytoplasm | 3.4.11.2 | KPBAA1705_RS09820 or WP_002904806.1 or KPBAA1705_RS05285 or KPBAA1705_RS10140 or KPBAA1705_RS19045 or KPBAA1705_RS13395 or KPBAA1705_RS07510 or WP_002913953.1 or KPBAA1705_RS26380 or KPBAA1705_RS07510 | -
GLYPROPRO1c: Hydrolysis of Prolylglycine | Glycylproline + H2O <-> Glycine + L-proline | cytoplasm | 3.4.13.18 | KPBAA1705_RS09820 or WP_002904806.1 or KPBAA1705_RS05285 or KPBAA1705_RS10140 or KPBAA1705_RS19045 or KPBAA1705_RS13395 or KPBAA1705_RS07510 or KPBAA1705_RS26380 or WP_002913953.1 or KPBAA1705_RS07510 | -
GLYTYR1c: Hydrolysis of Glycyl-L-tyrosine | Glycyl-L-tyrosine + H2O <-> Glycine + L-tyrosine | cytoplasm | 3.4.11.23 | KPBAA1705_RS05285 or WP_002904806.1 or KPBAA1705_RS09820 or KPBAA1705_RS10140 or KPBAA1705_RS19045 or KPBAA1705_RS13395 or KPBAA1705_RS07510 or WP_002913953.1 or KPBAA1705_RS26380 or KPBAA1705_RS07510 | -
AMPTASEGC: Gly-Cys aminopeptidase | Gly-Cys + H2O -> L-cysteine + Glycine | cytoplasm | - | WP_002904806.1 or KPBAA1705_RS05285 or KPBAA1705_RS09820 or KPBAA1705_RS10140 or KPBAA1705_RS19045 or KPBAA1705_RS13395 or KPBAA1705_RS07510 or WP_002913953.1 or KPBAA1705_RS26380 or KPBAA1705_RS07510 | -

Genes: KPBAA1705_RS09820, WP_002904806.1, KPBAA1705_RS05285, KPBAA1705_RS10140, KPBAA1705_RS19045, KPBAA1705_RS13395, KPBAA1705_RS07510, KPBAA1705_RS26380, WP_002913953.1